Clostridium difficile 630 (csbl/Jenior_CdifficileGENRE_2021): Nitrogen metabolism
Organism: Clostridioides difficile 630
3 reactions and 3 genes.
The model file names no subsystems; reactions are grouped by the subsystem or pathway that their identifiers have in BiGG, VMH, KEGG or MetaCyc, so a group may be only a fragment of its pathway.

1. Nitrite reductase (NAD(P)H), EC 1.6.6.-, 1.7.1.15, 1.7.1.4
   3 NADH + 5 H+ + Nitrite => 2 H2O + 3 NAD + NH3  (cytosol)
   Genes: 272563.8.peg.194 or 272563.8.peg.195

2. ammonia:NAD+ oxidoreductase, EC 1.7.1.10, 1.7.99.1
   H2O + NAD + NH3 <=> NADH + 2 H+ + Hydroxylamine  (cytosol)
   Genes: 272563.8.peg.2282

3. Nitrite reductase (NAD(P)H), EC 1.7.1.4
   3 NADPH + 5 H+ + Nitrite => 2 H2O + 3 NADP + NH3  (cytosol)
   Genes: 272563.8.peg.194 or 272563.8.peg.195